One subsystem of AGORA2 Bacillus cereus Rock3 42, a genome-scale metabolic model of Bacillus cereus Rock3 42, version 2.01: 3 reactions and 3 genes.

1. 2-Isopentenyl-diphosphate:ATP delta2-isopentenyltransferase
   ATP + Dimethylallyl diphosphate + H+ <-> Isopentenyladenosine-5-triphosphate + Diphosphate  (cytosol)
   Genes: BCERE0021_RS00120 or WP_033668655.1

2. 2-Isopentenyl-diphosphate:ADP delta2-isopentenyltransferase
   ADP + Dimethylallyl diphosphate + H+ <-> Isopnetenyladenosine-5-diphosphate + Diphosphate  (cytosol)
   Genes: BCERE0021_RS00120 or WP_033668655.1

3. Thiazole tautomerase (TenI)
   2-[(2R,5Z)-2-Carboxy-4-methylthiazol-5(2H)-ylidene]ethyl phosphate <-> 4-Methyl-5-[2-(phosphonooxy)ethyl]-1,3-thiazole-2-carboxylate  (cytosol)
   Genes: 526985.3.2478_3.peg

Subsystem: Zeatin biosynthesis